A KEGG organism pathway
Organism: Burkholderia sp. CCGE1003 (Prokaryotes > Bacteria > Betaproteobacteria > Burkholderia)
Genes are placed on KEGG's reference pathway by orthology. The organism may not use every step.

## Genes
- BC1003_1226: DNA mismatch repair protein MutS [K03555]
- BC1003_0476: DNA mismatch repair protein MutL [K03572]
- BC1003_2414: UvrD/REP helicase [K03657; EC 5.6.2.4]
- BC1003_2546: UvrD/REP helicase [K03657; EC 5.6.2.4]
- BC1003_2780: exodeoxyribonuclease VII, large subunit [K03601; EC 3.1.11.6]
- BC1003_4542: exodeoxyribonuclease VII, small subunit [K03602; EC 3.1.11.6]
- BC1003_1176: single-stranded-DNA-specific exonuclease RecJ [K07462; EC 3.1.-.-]
- BC1003_0338: single-strand binding protein [K03111]
- BC1003_1037: DNA polymerase III, alpha subunit [K02337; EC 2.7.7.7]
- BC1003_0002: DNA polymerase III, beta subunit [K02338; EC 2.7.7.7]
- BC1003_1539: DNA polymerase III, subunits gamma and tau [K02343; EC 2.7.7.7]
- BC1003_2958: DNA polymerase III, delta subunit [K02340; EC 2.7.7.7]
- BC1003_1654: DNA polymerase III, delta prime subunit [K02341; EC 2.7.7.7]
- BC1003_2670: DNA polymerase III, epsilon subunit [K02342; EC 2.7.7.7]
- BC1003_2482: DNA polymerase III, epsilon subunit [K02342; EC 2.7.7.7]
- BC1003_0847: DNA polymerase III chi subunit HolC [K02339; EC 2.7.7.7]
- BC1003_1283: DNA ligase, NAD-dependent [K01972; EC 6.5.1.2]

The pathway described above: Mismatch repair - Burkholderia sp. CCGE1003
KEGG pathway bgf03430
Class: Genetic Information Processing > Replication and repair

DNA mismatch repair (MMR) is a highly conserved biological pathway that plays a key role in maintaining genomic stability. MMR corrects DNA mismatches generated during DNA replication, thereby preventing mutations from becoming permanent in dividing cells. MMR also suppresses homologous recombination and was recently shown to play a role in DNA damage signaling. Defects in MMR are associated with genome-wide instability, predisposition to certain types of cancer including HNPCC, resistance to certain chemotherapeutic agents, and abnormalities in meiosis and sterility in mammalian systems. The Escherichia coli MMR pathway has been extensively studied and is well characterized. In E. coli, the mismatch-activated MutS-MutL-ATP complex licenses MutH to incise the nearest unmethylated GATC sequence. UvrD and an exonuclease generate a gap. This gap is filled by pol III and DNA ligase. The GATC sites are then methylated by Dam. Several human MMR proteins have been identified based on their homology to E. coli MMR proteins. These include human homologs of MutS and MutL. Although E. coli MutS and MutL proteins are homodimers, human MutS and MutL homologs are heterodimers. The role of hemimethylated dGATC sites as a signal for strand discrimination is not conserved from E. coli to human. Human MMR is presumed to be nick-directed in vivo, and is thought to discriminate daughter and template strands using a strand-specific nick.
